One subsystem of AGORA2 Campylobacter jejuni subsp jejuni 1336, a genome-scale metabolic model of Campylobacter jejuni subsp jejuni 1336, version 2.01: 3 reactions and 2 genes.

- Dimethylallyl diphosphate + Isopentenyl diphosphate → Geranyl diphosphate + Diphosphate in the cytosol. Dimethylallyltranstransferase (EC 2.5.1.1), encoded by C1336_RS00180 and unknown genes.
- Geranyl diphosphate + Isopentenyl diphosphate → Farnesyl diphosphate + Diphosphate in the cytosol. Geranyltranstransferase (EC 2.5.1.10), encoded by (C1336_RS00180 and unknown genes or C1336_RS00180.
- Farnesyl diphosphate + Isopentenyl diphosphate → Diphosphate + trans,trans,cis-Geranylgeranyl diphosphate in the cytosol. Farnesyltranstransferase (Trans, Trans, Cis-Geranylgeranyl Diphosphate-Generating) (EC 2.5.1.-), encoded by C1336_RS04370.

Subsystem: Cholesterol metabolism